palmitate biosynthesis I (animals and fungi) in an organism or community that the file does not name
Subsystem of metaCyc (sthiele/pyasp), a genome-scale metabolic model of an organism or community that the file does not name. It holds 13 reactions.
The model file names no subsystems; reactions are grouped by the subsystem or pathway that their identifiers have in BiGG, VMH, KEGG or MetaCyc, so a group may be only a fragment of its pathway.

reaction | equation | compartment | EC | gene rule | PMID
RXN-9515: Crotonyl-[acyl-carrier protein] reductase (NADP) | a crotonyl-[acp]: C4H5Oa holo-[acp] + NADP+: C21H25N7O17P3 <-> a butyryl-[acp]: C4H7Oa holo-[acp] + NADPH: C21H26N7O17P3 + H+: H | CCO-CYTOSOL | - | - | -
RXN-9648: 3-oxo-hexanoyl-[acyl-carrier protein] synthase | a butyryl-[acp]: C4H7Oa holo-[acp] + malonyl-CoA: C24H33N7O19P3S <-> a 3-oxo-hexanoyl-[acp]: C6H9O2a holo-[acp] + CO2: CO2 + coenzyme A: C21H32N7O16P3S | CCO-CYTOSOL | - | - | -
RXN-9650: 3-oxo-octanoyl-[acyl-carrier protein] synthase | a hexanoyl-[acp]: C6H11Oa holo-[acp] + malonyl-CoA: C24H33N7O19P3S <-> a 3-oxo-octanoyl-[acp]: C8H13O2a holo-[acp] + CO2: CO2 + coenzyme A: C21H32N7O16P3S | CCO-CYTOSOL | - | - | -
RXN-9651: 3-oxo-decanoyl-[acyl-carrier protein] synthase | an octanoyl-[acp]: C8H15Oa holo-[acp] + malonyl-CoA: C24H33N7O19P3S <-> a 3-oxo-decanoyl-[acp]: C10H17O2a holo-[acp] + CO2: CO2 + coenzyme A: C21H32N7O16P3S | CCO-CYTOSOL | - | - | -
RXN-9652: 3-oxo-dodecanoyl-[acyl-carrier protein] synthase | a decanoyl-[acp]: C10H19Oa holo-[acp] + malonyl-CoA: C24H33N7O19P3S <-> a 3-oxo-dodecanoyl-[acp]: C12H21O2a holo-[acp] + CO2: CO2 + coenzyme A: C21H32N7O16P3S | CCO-CYTOSOL | - | - | -
RXN-9653: 3-oxo-meristoyl-[acyl-carrier protein] synthase | a dodecanoyl-[acp]: C12H23Oa holo-[acp] + malonyl-CoA: C24H33N7O19P3S <-> a 3-oxo-meristoyl-[acp]: C14H25O2a holo-[acp] + CO2: CO2 + coenzyme A: C21H32N7O16P3S | CCO-CYTOSOL | - | - | -
RXN-9654: 3-oxo-palmitoyl-[acyl-carrier protein] synthase | a myristoyl-[acp]: C14H27Oa holo-[acp] + malonyl-CoA: C24H33N7O19P3S <-> a 3-oxo-palmitoyl-[acp]: C16H29O2a holo-[acp] + CO2: CO2 + coenzyme A: C21H32N7O16P3S | CCO-CYTOSOL | - | - | -
RXN-9521: Hexanoyl-[acyl-carrier protein]:oxoacyl- and enoyl-reducing and | a trans hex-2-enoyl-[acp]: C6H9Oa holo-[acp] + NADPH: C21H26N7O17P3 + H+: H <-> a hexanoyl-[acp]: C6H11Oa holo-[acp] + NADP+: C21H25N7O17P3 | CCO-CYTOSOL | - | - | -
RXN-9526: Octanoyl-[acyl-carrier protein]:malonyl-CoA | a trans oct-2-enoyl-[acp]: C8H13Oa holo-[acp] + NADPH: C21H26N7O17P3 + H+: H <-> an octanoyl-[acp]: C8H15Oa holo-[acp] + NADP+: C21H25N7O17P3 | CCO-CYTOSOL | - | - | -
RXN-9530: trans-delta2-decenoyl-[acp]reductase | a trans-delta2-decenoyl-[acp]: C10H17Oa holo-[acp] + NADPH: C21H26N7O17P3 + H+: H <-> a decanoyl-[acp]: C10H19Oa holo-[acp] + NADP+: C21H25N7O17P3 | CCO-CYTOSOL | - | - | -
RXN-9534: Dodecanoyl-[acyl-carrier protein]: malonyl-CoA | a trans dodec-2-enoyl-[acp]: C12H21Oa holo-[acp] + NADPH: C21H26N7O17P3 + H+: H <-> a dodecanoyl-[acp]: C12H23Oa holo-[acp] + NADP+: C21H25N7O17P3 | CCO-CYTOSOL | - | - | -
RXN-9538: enoyl-[acyl-carrier-protein] reductase (NADPH) (n-C14:0) | a trans tetradec-2-enoyl-[acp]: C14H25Oa holo-[acp] + NADPH: C21H26N7O17P3 + H+: H <-> a myristoyl-[acp]: C14H27Oa holo-[acp] + NADP+: C21H25N7O17P3 | CCO-CYTOSOL | - | - | -
RXN-9542: enoyl-[acyl-carrier-protein] reductase (NADPH) (n-C16:0) | a trans hexadecenoyl-[acp]: C16H29Oa holo-[acp] + NADPH: C21H26N7O17P3 + H+: H <-> a palmitoyl-[acp]: C16H31Oa holo-[acp] + NADP+: C21H25N7O17P3 | CCO-CYTOSOL | - | - | -